Fatty acid elongation in an organism or community that the file does not name
Subsystem of Seed224308_1_SEED_model: B. subtilis (wbryant/incognito), a genome-scale metabolic model of an organism or community that the file does not name. It holds 18 reactions and 7 genes.
The model file names no subsystems; reactions are grouped by the subsystem or pathway that their identifiers have in BiGG, VMH, KEGG or MetaCyc, so a group may be only a fragment of its pathway.

1. Octanoyl-CoA:acetyl-CoA C-acyltransferase, EC 2.3.1.16
   Octanoyl-CoA + Acetyl-CoA <-> 3-Oxodecanoyl-CoA + CoA  (cytosol)
   Genes: Bsu1035 or Bsu2415 or Bsu3279

2. (S)-Hydroxydecanoyl-CoA:NAD+ oxidoreductase, EC 1.1.1.35
   (S)-Hydroxydecanoyl-CoA + NAD <-> H+ + NADH + 3-Oxodecanoyl-CoA  (cytosol)
   Genes: Bsu2414 or Bsu3280

3. (S)-3-Hydroxytetradecanoyl-CoA:NAD+ oxidoreductase, EC 1.1.1.35
   NAD + (S)-3-Hydroxytetradecanoyl-CoA <-> H+ + NADH + 3-Oxotetradecanoyl-CoA  (cytosol)
   Genes: Bsu2414 or Bsu3280

4. Lauroyl-CoA:acetyl-CoA C-acyltransferase, EC 2.3.1.16
   Lauroyl-CoA + Acetyl-CoA <-> CoA + 3-Oxotetradecanoyl-CoA  (cytosol)
   Genes: Bsu1035 or Bsu2415 or Bsu3279

5. (S)-Hydroxyoctanoyl-CoA hydro-lyase, EC 4.2.1.74
   (S)-Hydroxyoctanoyl-CoA <-> H2O + (2E)-Octenoyl-CoA  (cytosol)
   Genes: Bsu1716 or Bsu2850

6. (S)-3-Hydroxydodecanoyl-CoA hydro-lyase, EC 4.2.1.74
   (S)-3-Hydroxydodecanoyl-CoA <-> (2E)-Dodecenoyl-CoA + H2O  (cytosol)
   Genes: Bsu1716 or Bsu2850

7. Decanoyl-CoA:acetyl-CoA C-acyltransferase, EC 2.3.1.16
   Decanoyl-CoA + Acetyl-CoA <-> 3-Oxododecanoyl-CoA + CoA  (cytosol)
   Genes: Bsu1035 or Bsu2415 or Bsu3279

8. (S)-3-Hydroxydodecanoyl-CoA:NAD+ oxidoreductase, EC 1.1.1.35
   (S)-3-Hydroxydodecanoyl-CoA + NAD <-> H+ + NADH + 3-Oxododecanoyl-CoA  (cytosol)
   Genes: Bsu2414 or Bsu3280

9. (S)-3-Hydroxyhexadecanoyl-CoA hydro-lyase, EC 4.2.1.74
   (S)-3-Hydroxyhexadecanoyl-CoA <-> (2E)-Hexadecenoyl-CoA + H2O  (cytosol)
   Genes: Bsu1716 or Bsu2850

10. (S)-Hydroxyhexanoyl-CoA:NAD+ oxidoreductase, EC 1.1.1.35
   NAD + (S)-Hydroxyhexanoyl-CoA <-> H+ + NADH + 3-Oxohexanoyl-CoA  (cytosol)
   Genes: Bsu2414 or Bsu3280

11. Acetyl-CoA:acetyl-CoA C-acetyltransferase, EC 2.3.1.16
   Butyryl-CoA + Acetyl-CoA <-> CoA + 3-Oxohexanoyl-CoA  (cytosol)
   Genes: Bsu1035 or Bsu2415 or Bsu3279

12. (S)-Hydroxydecanoyl-CoA hydro-lyase, EC 4.2.1.74
   (S)-Hydroxydecanoyl-CoA <-> H2O + (2E)-Decenoyl-CoA  (cytosol)
   Genes: Bsu1716 or Bsu2850

13. myristoyl-CoA:acetylCoA C-myristoyltransferase, EC 2.3.1.16
   Myristoyl-CoA + Acetyl-CoA <-> 3-Oxopalmitoyl-CoA + CoA  (cytosol)
   Genes: Bsu1035 or Bsu2415 or Bsu3279

14. (S)-3-Hydroxyhexadecanoyl-CoA:NAD+ oxidoreductase, EC 1.1.1.35
   NAD + (S)-3-Hydroxyhexadecanoyl-CoA <-> H+ + 3-Oxopalmitoyl-CoA + NADH  (cytosol)
   Genes: Bsu2414 or Bsu3280

15. (S)-Hydroxyhexanoyl-CoA hydro-lyase, EC 4.2.1.74
   (S)-Hydroxyhexanoyl-CoA <-> H2O + (2E)-Hexenoyl-CoA  (cytosol)
   Genes: Bsu1716 or Bsu2850

16. (S)-Hydroxyoctanoyl-CoA:NAD+ oxidoreductase, EC 1.1.1.35
   (S)-Hydroxyoctanoyl-CoA + NAD <-> H+ + NADH + 3-Oxooctanoyl-CoA  (cytosol)
   Genes: Bsu2414 or Bsu3280

17. Hexanoyl-CoA:acetyl-CoA C-acyltransferase, EC 2.3.1.16
   Hexanoyl-CoA + Acetyl-CoA <-> 3-Oxooctanoyl-CoA + CoA  (cytosol)
   Genes: Bsu1035 or Bsu2415 or Bsu3279

18. (S)-3-Hydroxytetradecanoyl-CoA hydro-lyase, EC 4.2.1.74
   (S)-3-Hydroxytetradecanoyl-CoA <-> H2O + (2E)-Tetradecenoyl-CoA  (cytosol)
   Genes: Bsu1716 or Bsu2850